One subsystem of MODEL1603150001 (MetabolicXploration/MetXNetHub.jl), a genome-scale metabolic model of an organism or community that the file does not name: 10 reactions and 21 genes.

1. ATP-Citrate lyase, EC 2.3.3.8, 4.1.3.6
   ATP(4-) + coenzyme A(4-) + citrate(3-) → ADP(3-) + oxaloacetate(2-) + acetyl-CoA(4-) + hydrogenphosphate  (cytoplasm)
   Genes: g115
   Note: ATP dependent citrate lyase. Reaction is reversible in KEGG (new EC 2.3.3.8) NCD

2. malate dehydrogenase, EC 1.1.1.299, 1.1.1.37
   NAD(1-) + (S)-malate(2-) ⇌ proton + NADH(2-) + oxaloacetate(2-)  (cytoplasm)
   Genes: g17836 or g6970

3. succinate dehydrogenase, EC 1.3.5.1
   succinate(2-) + FAD ⇌ fumarate(2-) + FADH2(2-)  (mitochondrion)
   Genes: ((g10680 and g10681) and g10682) and g10683
   Note: NCD. Biochemical, Genetic

4. fumarase, mitochondrial, EC 4.2.1.2
   fumarate(2-) + water ⇌ (S)-malate(2-)  (mitochondrion)
   Genes: g3700
   Note: IF. Biochemical

5. malate dehydrogenase, mitochondrial, EC 1.1.1.299, 1.1.1.37
   (S)-malate(2-) + NAD(1-) ⇌ NADH(2-) + oxaloacetate(2-) + proton  (mitochondrion)
   Genes: g6970 or g6971
   Note: IF. Biochemical

6. citrate synthase, EC 2.3.3.1, 2.3.3.16, 2.3.3.3
   water + oxaloacetate(2-) + acetyl-CoA(4-) → citrate(3-) + coenzyme A(4-) + proton  (mitochondrion)
   Genes: g2422
   Note: IF old EC number (4.1.3.7) is obsolete -- transferred to 2.3.3.1 NCD. Biochemical

7. Aconitate hydratase, EC 4.2.1.3
   citrate(3-) ⇌ isocitrate(3-)  (mitochondrion)
   Genes: g117 or g118
   Note: IF. Biochemical

8. Isocitrate dehydrogenase (NAD+), EC 1.1.1.286, 1.1.1.41
   NAD(1-) + isocitrate(3-) → NADH(2-) + 2-oxoglutarate(2-) + carbon dioxide  (mitochondrion)
   Genes: (g5384 and g5385) and g5386
   Note: The reaction may be reversible. Strathern shows the reactions as irreversible. IF. Biochemical, Genetic

9. 2-oxoglutarate dehydrogenase, EC 1.2.1.52, 1.2.4.2, 1.8.1.4
   coenzyme A(4-) + 2-oxoglutarate(2-) + NAD(1-) → succinyl-CoA(5-) + NADH(2-) + carbon dioxide  (mitochondrion)
   Genes: ((g21350 and g2898) and g2911) and g8124
   Note: EC taken from Ligand TV. Genetic

10. Succinate--CoA ligase (ADP-forming), EC 6.2.1.5
   ATP(4-) + succinate(2-) + coenzyme A(4-) ⇌ hydrogenphosphate + ADP(3-) + succinyl-CoA(5-)  (mitochondrion)
   Genes: g11448 and g11449
   Note: MIPS: cofactor ATP IF changed EC from 6.2.1.4 to 6.2.1.5 - NCD

Subsystem: Citric acid cycle